bin26.mdl (vicru93/Community-scale-metabolic-modelling-in-AD), a genome-scale metabolic model of an organism or community that the file does not name: subsystems with one or two reactions
The model file names no subsystems; reactions are grouped by the subsystem or pathway that their identifiers have in BiGG, VMH, KEGG or MetaCyc, so a group may be only a fragment of its pathway.

1. aminopeptidase, EC 3.4.13.18
   H2O + gly-asp-L <-> Glycine + L-Aspartate  (cytosol)
   Genes: Anotacion_Arquea_Bin26_A6.CDS.359 and Anotacion_Arquea_Bin26_A6.CDS.359_mRNA
2. methionyl aminopeptidase
   H2O + gly-glu-L <-> L-Glutamate + Glycine  (cytosol)
   Genes: Anotacion_Arquea_Bin26_A6.CDS.359 and Anotacion_Arquea_Bin26_A6.CDS.359_mRNA
Subsystem: Amino Acid Metabolism

1. diphosphate phosphohydrolase, EC 3.6.1.1
   H2O + PPi -> 2 Phosphate + H+  (cytosol)
   Genes: Anotacion_Arquea_Bin26_A6.CDS.1298 and Anotacion_Arquea_Bin26_A6.CDS.1298_mRNA
Subsystem: (aminomethyl)phosphonate degradation

1. acetaldehyde:NAD+ oxidoreductase (CoA-acetylating), EC 1.2.1.10
   NAD + CoA + Acetaldehyde <-> NADH + Acetyl-CoA + H+  (cytosol)
   Genes: Anotacion_Arquea_Bin26_A6.CDS.588 or Anotacion_Arquea_Bin26_A6.CDS.588
2. L-Phenylalanine:2-oxoglutarate aminotransferase, EC 2.6.1.58, 2.6.1.9, 2.6.1.1, 2.6.1.57, 2.6.1.5
   2-Oxoglutarate + L-Phenylalanine <-> L-Glutamate + Phenylpyruvate  (cytosol)
   Genes: (Anotacion_Arquea_Bin26_A6.CDS.100_mRNA and Anotacion_Arquea_Bin26_A6.CDS.100 and Anotacion_Arquea_Bin26_A6.CDS.217 and Anotacion_Arquea_Bin26_A6.CDS.1627) or Anotacion_Arquea_Bin26_A6.CDS.1627 or Anotacion_Arquea_Bin26_A6.CDS.217
Subsystem: Phenylalanine metabolism

1. Ammonia transport via diffusion
   NH3 [extracellular space] <-> NH3 [cytosol]
   Genes: Anotacion_Arquea_Bin26_A6.CDS.238 and Anotacion_Arquea_Bin26_A6.CDS.240_mRNA and Anotacion_Arquea_Bin26_A6.CDS.238_mRNA and Anotacion_Arquea_Bin26_A6.CDS.240
Subsystem: Transport, Peroxisomal

1. L-Aspartate-4-semialdehyde hydro-lyase (adding pyruvate and cyclizing), EC 4.2.1.52
   Pyruvate + L-Aspartate4-semialdehyde -> 2 H2O + H+ + Dihydrodipicolinate  (cytosol)
   Genes: Anotacion_Arquea_Bin26_A6.CDS.177_mRNA and Anotacion_Arquea_Bin26_A6.CDS.177
Subsystem: L-lysine biosynthesis I

1. Undecaprenyl-diphospho-N-acetylmuramoyl-(N-acetylglucosamine)-, EC 6.3.1.2
   ATP + NH3 + Undecaprenyl-diphospho-N-acetylmuramoyl-(N-acetylglucosamine)-L-alanyl-D-glutamyl-L-lysyl-D-alanyl-D-alanine -> ADP + Phosphate + H+ + Undecaprenyl-diphospho-N-acetylmuramoyl-(N-acetylglucosamine)-L-alanyl-D-glutaminyl-L-lysyl-D-alanyl-D-alanine  (cytosol)
   Genes: Anotacion_Arquea_Bin26_A6.CDS.578 and Anotacion_Arquea_Bin26_A6.CDS.1356 and Anotacion_Arquea_Bin26_A6.CDS.1356_mRNA and Anotacion_Arquea_Bin26_A6.CDS.578_mRNA
Subsystem: Peptidoglycan Metabolism

1. acetyl-CoA:acetoacetyl-CoA C-acetyltransferase (thioester-hydrolysing, carboxymethyl-forming), EC 2.3.3.10, 4.1.3.5
   H2O + Acetyl-CoA + Acetoacetyl-CoA -> CoA + H+ + HMG-CoA  (cytosol)
   Genes: Anotacion_Arquea_Bin26_A6.CDS.164 and Anotacion_Arquea_Bin26_A6.CDS.164_mRNA
Subsystem: Synthesis and degradation of ketone bodies

1. UTP:alpha-D-glucose-1-phosphate uridylyltransferase, EC 2.7.7.9
   UTP + Glucose-1-phosphate -> PPi + UDP-glucose  (cytosol)
   Genes: Anotacion_Arquea_Bin26_A6.CDS.1960 and Anotacion_Arquea_Bin26_A6.CDS.1960_mRNA
2. UDP-glucose:NAD+ 6-oxidoreductase, EC 1.1.1.22
   H2O + 2 NAD + UDP-glucose -> 2 NADH + 3 H+ + UDPglucuronate  (cytosol)
Subsystem: Pentose and glucuronate interconversions

1. Biotin:CoA ligase (AMP-forming), EC 6.2.1.11, 6.3.4.10, 6.3.4.15, 6.3.4.9, 6.3.4.11
   ATP + BIOT -> PPi + Biotinyl-5-AMP  (cytosol)
   Genes: Anotacion_Arquea_Bin26_A6.CDS.1566
2. Biotinyl-5'-AMP:apo-[carboxylase] ligase (AMP-forming), EC 6.3.4.15, 6.3.4.10, 6.3.4.11, 6.3.4.9
   Biotinyl-5-AMP + Apo-[carboxylase] <-> AMP + H+ + Holo-[carboxylase]  (cytosol)
   Genes: Anotacion_Arquea_Bin26_A6.CDS.1566
Subsystem: Biotin metabolism

1. UDPglucose 4-epimerase, EC 5.1.3.2
   UDP-glucose <-> UDP-galactose  (cytosol)
   Genes: Anotacion_Arquea_Bin26_A6.CDS.306_mRNA and Anotacion_Arquea_Bin26_A6.CDS.306
Subsystem: Galactose metabolism

1. L-Tyrosine:2-oxoglutarate aminotransferase, EC 2.6.1.9, 2.6.1.1, 2.6.1.57, 2.6.1.5
   2-Oxoglutarate + L-Tyrosine <-> L-Glutamate + p-hydroxyphenylpyruvate  (cytosol)
   Genes: (Anotacion_Arquea_Bin26_A6.CDS.100_mRNA and Anotacion_Arquea_Bin26_A6.CDS.100 and Anotacion_Arquea_Bin26_A6.CDS.217 and Anotacion_Arquea_Bin26_A6.CDS.1627) or Anotacion_Arquea_Bin26_A6.CDS.1627 or Anotacion_Arquea_Bin26_A6.CDS.217
Subsystem: Ubiquinone and other terpenoid-quinone biosynthesis

1. UDP-N-acetylmuramate:L-alanine ligase (ADP-forming), EC 6.3.2.8
   ATP + L-Alanine + UDP-MurNAc -> ADP + Phosphate + H+ + UDP-N-acetylmuramoyl-L-alanine  (cytosol)
   Genes: Anotacion_Arquea_Bin26_A6.CDS.80 and Anotacion_Arquea_Bin26_A6.CDS.80_mRNA
Subsystem: D-Glutamine and D-glutamate metabolism

1. L-cysteinylglycine dipeptidase, EC 3.4.11.1, 3.4.11.2, 3.4.13.-, 3.4.11.23, 3.4.13.18
   H2O + Cys-Gly <-> Glycine + L-Cysteine  (cytosol)
   Genes: Anotacion_Arquea_Bin26_A6.CDS.359 and Anotacion_Arquea_Bin26_A6.CDS.359_mRNA
Subsystem: Glutathione metabolism

1. 4-fumarylacetoacetate fumarylhydrolase, EC 3.7.1.2
   H+ + Fumarate + Acetoacetate <-> H2O + Fumarylacetoacetate  (cytosol)
   Genes: Anotacion_Arquea_Bin26_A6.CDS.540_mRNA and Anotacion_Arquea_Bin26_A6.CDS.540
2. L-tyrosine carboxy-lyase (tyramine-forming), EC 4.1.1.28, 4.1.1.25
   H+ + L-Tyrosine -> CO2 + Tyramine  (cytosol)
   Genes: Anotacion_Arquea_Bin26_A6.CDS.940_mRNA and Anotacion_Arquea_Bin26_A6.CDS.940
Subsystem: Tyrosine metabolism

1. S-adenosyl-L-methionine:uroporphyrinogen-III C-methyltransferase, EC 2.1.1.107
   S-Adenosyl-L-methionine + UroporphyrinogenIII <-> S-Adenosyl-homocysteine + H+ + Precorrin 1  (cytosol)
   Genes: Anotacion_Arquea_Bin26_A6.CDS.2032 and Anotacion_Arquea_Bin26_A6.CDS.2032_mRNA
2. S-adenosyl-L-methionine:precorrin-1 C-methyltransferase, EC 2.1.1.107
   S-Adenosyl-L-methionine + Precorrin 1 <-> S-Adenosyl-homocysteine + Precorrin 2  (cytosol)
   Genes: Anotacion_Arquea_Bin26_A6.CDS.2032 and Anotacion_Arquea_Bin26_A6.CDS.2032_mRNA
Subsystem: adenosylcobalamin biosynthesis II (aerobic)

1. Acetoacetate:CoA ligase (AMP-forming), EC 6.2.1.16
   ATP + CoA + Acetoacetate -> PPi + AMP + H+ + Acetoacetyl-CoA  (cytosol)
   Genes: Anotacion_Arquea_Bin26_A6.CDS.1613 and Anotacion_Arquea_Bin26_A6.CDS.1613_mRNA
Subsystem: Butanoate metabolism

1. adenosine 3',5'-bisphosphate,sulfite:oxidized-thioredoxin oxidoreductase (3'-phosphoadenosine-5'-phosphosulfate -forming), EC 1.8.4.8
   3-phosphoadenylylsulfate + trdrd -> Adenosine 3-5-bisphosphate + H+ + Sulfite + trdox  (cytosol)
   Genes: Anotacion_Arquea_Bin26_A6.CDS.183
2. L-homocysteine hydrogen-sulfide-lyase (deaminating; 2-oxobutanoate-forming), EC 4.4.1.2
   H2O + Homocysteine -> H2S + NH3 + H+ + 2-Oxobutyrate  (cytosol)
Subsystem: Sulfur metabolism

1. UDP-N-acetyl-D-glucosamine:undecaprenyl-phosphate N-acetyl-D-glucosamine phosphotransferase, EC 2.7.8.33
   UDP-N-acetylglucosamine + Undecaprenylphosphate <-> UMP + Undecaprenyl diphospho N-acetyl-glucosamine  (cytosol)
   Genes: Anotacion_Arquea_Bin26_A6.CDS.825_mRNA and Anotacion_Arquea_Bin26_A6.CDS.825
Subsystem: enterobacterial common antigen biosynthesis

1. 4-Carboxymuconolactone carboxy-lyase, EC 4.1.1.44
   H+ + 4-Carboxymuconolactone -> CO2 + 3-oxoadipate-enol-lactone  (cytosol)
   Genes: Anotacion_Arquea_Bin26_A6.CDS.1828 and Anotacion_Arquea_Bin26_A6.CDS.1793 and Anotacion_Arquea_Bin26_A6.CDS.719_mRNA and Anotacion_Arquea_Bin26_A6.CDS.719 and Anotacion_Arquea_Bin26_A6.CDS.1793_mRNA and Anotacion_Arquea_Bin26_A6.CDS.1828_mRNA
Subsystem: Benzoate degradation

1. cyclic 2,3-diphosphoglycerate synthase, EC 4.6.1.-
   ATP + DPG -> ADP + Phosphate + H+ + cDPG  (cytosol)
   Genes: Anotacion_Arquea_Bin26_A6.CDS.1051_mRNA and Anotacion_Arquea_Bin26_A6.CDS.1051
Subsystem: Central Metabolism

1. acyl-coenzyme A ligase, EC 6.2.1.3
   ATP + CoA + ocdca -> PPi + AMP + H+ + strcoa  (cytosol)
   Genes: Anotacion_Arquea_Bin26_A6.CDS.1613 and Anotacion_Arquea_Bin26_A6.CDS.1613_mRNA
2. acyl-coenzyme A ligase, EC 6.2.1.3
   ATP + CoA + Myristic acid -> PPi + AMP + H+ + Myristoyl-CoA  (cytosol)
   Genes: Anotacion_Arquea_Bin26_A6.CDS.1613 and Anotacion_Arquea_Bin26_A6.CDS.1613_mRNA
Subsystem: long-chain fatty acid activation

1. Glycerol:NAD+ oxidoreductase, EC 1.1.1.21, 1.1.1.72, 1.1.1.-, 1.1.1.1
   NAD + Glycerol <-> NADH + H+ + D-Glyceraldehyde  (cytosol)
   Genes: Anotacion_Arquea_Bin26_A6.CDS.588
Subsystem: Glycerolipid metabolism

1. nucleoside-triphosphatase (XTP), EC 3.6.1.-, 3.6.1.15
   H2O + XTP -> Phosphate + H+ + XDP  (cytosol)
   Genes: (Anotacion_Arquea_Bin26_A6.CDS.103_mRNA and Anotacion_Arquea_Bin26_A6.CDS.103) or Anotacion_Arquea_Bin26_A6.CDS.103
2. ATP aminohydrolase, EC 3.5.4.18
   H2O + ATP + H+ -> NH3 + ITP  (cytosol)
Subsystem: Nucleotide Salvage Pathway

1. D-Mannose 6-phosphate 1,6-phosphomutase, EC 5.4.2.8
   D-mannose-6-phosphate <-> D-Mannose1-phosphate  (cytosol)
   Genes: Anotacion_Arquea_Bin26_A6.CDS.561 and Anotacion_Arquea_Bin26_A6.CDS.1030
Subsystem: Fructose and mannose metabolism

1. 4-amino-2-methyl-5-phosphomethylpyrimidine synthetase
   H2O + NAD + AIR <-> NADH + 2 Formate + 4 H+ + 4-Amino-5-phosphomethyl-2-methylpyrimidine  (cytosol)
   Genes: Anotacion_Arquea_Bin26_A6.CDS.1559_mRNA and Anotacion_Arquea_Bin26_A6.CDS.1019 and Anotacion_Arquea_Bin26_A6.CDS.1019_mRNA and Anotacion_Arquea_Bin26_A6.CDS.1559
2. Cobalt-precorrin-2 C(20)-methyltransferase, EC 2.1.1.151
   S-Adenosyl-L-methionine + 2 H+ + Cobalt-precorrin 2 <-> S-Adenosyl-homocysteine + Cobalt-precorrin 3  (cytosol)
   Genes: Anotacion_Arquea_Bin26_A6.CDS.2042 and Anotacion_Arquea_Bin26_A6.CDS.2042_mRNA
Subsystem: Cofactor and Prosthetic Group Biosynthesis

1. fatty-acid--CoA ligase (octadecenoate)
   ATP + CoA + octadecenoate -> PPi + AMP + Octadecenoyl-CoA  (cytosol)
   Genes: Anotacion_Arquea_Bin26_A6.CDS.1613 and Anotacion_Arquea_Bin26_A6.CDS.1613_mRNA
Subsystem: Fatty acid activation

1. RXN-8075
   Glyceraldehyde3-phosphate -> Phosphate + enolaldehyde  (cytosol)
   Genes: Anotacion_Arquea_Bin26_A6.CDS.691 and Anotacion_Arquea_Bin26_A6.CDS.691_mRNA
Subsystem: lactate biosynthesis (archaea)

1. acetyl-CoA:corrinoid protein O-acetyltransferase, EC 2.3.1.169
   Acetyl-CoA + Corrinoid-Fe-S-proteins [c0] <-> CoA + CO + CH3-Co(III)FeSP  (cytosol)
   Genes: Anotacion_Arquea_Bin26_A6.CDS.1943_mRNA and Anotacion_Arquea_Bin26_A6.CDS.1943
2. [c0], EC 1.2.7.4
   H2O + CO + 2 Oxidizedferredoxin <-> CO2 + 3 H+ + 2 Reducedferredoxin  (cytosol)
   Genes: (Anotacion_Arquea_Bin26_A6.CDS.1944 and Anotacion_Arquea_Bin26_A6.CDS.1945) or (Anotacion_Arquea_Bin26_A6.CDS.2065 and Anotacion_Arquea_Bin26_A6.CDS.2065_mRNA)
Subsystem: reductive acetyl coenzyme A pathway I (homoacetogenic bacteria)

1. [c0], EC 1.2.7.12
   H2O + Formyl-methanofurans + 2 Oxidizedferredoxin <-> CO2 + H+ + Methanofurans + 2 Reducedferredoxin  (cytosol)
   Genes: Anotacion_Arquea_Bin26_A6.CDS.1485_mRNA and Anotacion_Arquea_Bin26_A6.CDS.1488_mRNA and Anotacion_Arquea_Bin26_A6.CDS.1485 and Anotacion_Arquea_Bin26_A6.CDS.1486_mRNA and Anotacion_Arquea_Bin26_A6.CDS.1487_mRNA and Anotacion_Arquea_Bin26_A6.CDS.1488 and Anotacion_Arquea_Bin26_A6.CDS.1486 and Anotacion_Arquea_Bin26_A6.CDS.1487
2. formylmethanofuran-tetrahydromethanopterin formyltransferase, EC 2.3.1.101
   H+ + H4MPT + Formyl-methanofurans -> 5-Formyl-H4MPT + Methanofurans  (cytosol)
   Genes: Anotacion_Arquea_Bin26_A6.CDS.965 and Anotacion_Arquea_Bin26_A6.CDS.1212 and Anotacion_Arquea_Bin26_A6.CDS.965_mRNA
Subsystem: methanogenesis from H2 and CO2

1. pyruvate:NAD+ 2-oxidoreductase (CoA-acetylating), EC 1.2.1.-, 2.3.1.12, 1.2.4.1, 1.8.1.4
   NAD + CoA + Pyruvate <-> NADH + CO2 + Acetyl-CoA  (cytosol)
   Genes: Anotacion_Arquea_Bin26_A6.CDS.339 and Anotacion_Arquea_Bin26_A6.CDS.339_mRNA
Subsystem: pyruvate fermentation to acetate and lactate I

1. S-methyl-5'-thioadenosine amidohydrolase, EC 3.5.4.31
   H2O + H+ + 5-Methylthioadenosine <-> NH3 + 5'-Deoxy-5'-methylthioinosine  (cytosol)
   Genes: Anotacion_Arquea_Bin26_A6.CDS.538 or Anotacion_Arquea_Bin26_A6.CDS.538
Subsystem: S-methyl-5'-thioadenosine degradation III

1. [c0], EC 2.5.1.147
   S-Adenosyl-L-methionine + L-Tyrosine + 4--1-D-Ribitylamino-5-aminouracil -> L-Methionine + H+ + 5'-Deoxyadenosine + Iminoglycine + 1-({5-amino-5-[(4-hydroxyphenyl)methyl]-2,6-dioxo-1,2,5,6-tetrahydropyrimidin-4-yl}amino)-1-deoxy-D-ribitol  (cytosol)
   Genes: Anotacion_Arquea_Bin26_A6.CDS.205_mRNA and Anotacion_Arquea_Bin26_A6.CDS.1113 and Anotacion_Arquea_Bin26_A6.CDS.205 and Anotacion_Arquea_Bin26_A6.CDS.1376 and Anotacion_Arquea_Bin26_A6.CDS.1376_mRNA and Anotacion_Arquea_Bin26_A6.CDS.1113_mRNA
2. [c0], EC 4.3.1.32
   S-Adenosyl-L-methionine + 1-({5-amino-5-[(4-hydroxyphenyl)methyl]-2,6-dioxo-1,2,5,6-tetrahydropyrimidin-4-yl}amino)-1-deoxy-D-ribitol -> NH3 + L-Methionine + H+ + 5'-Deoxyadenosine + 7,8-didemethyl-8-hydroxy-5-deazariboflavin  (cytosol)
   Genes: Anotacion_Arquea_Bin26_A6.CDS.205_mRNA and Anotacion_Arquea_Bin26_A6.CDS.1113 and Anotacion_Arquea_Bin26_A6.CDS.205 and Anotacion_Arquea_Bin26_A6.CDS.1376 and Anotacion_Arquea_Bin26_A6.CDS.1376_mRNA and Anotacion_Arquea_Bin26_A6.CDS.1113_mRNA
Subsystem: factor 420 biosynthesis

1. (R)-2,3-Dihydroxy-3-methylbutanoate:NADP+ oxidoreductase (isomerizing), EC 1.1.1.86
   NADP + (2R)-2,3-dihydroxy-3-methylbutanoate <-> NADPH + H+ + (2S)-2-hydroxy-2-methyl-3-oxobutanoate  (cytosol)
   Genes: Anotacion_Arquea_Bin26_A6.CDS.513_mRNA and Anotacion_Arquea_Bin26_A6.CDS.513
Subsystem: superpathway of branched chain amino acid biosynthesis

1. tungstate transport via ABC system (periplasm), EC 7.3.2.g
   H2O [cytosol] + ATP [cytosol] + tungstate [extracellular space] -> ADP [cytosol] + Phosphate [cytosol] + H+ [cytosol] + tungstate [cytosol]
   Genes: Anotacion_Arquea_Bin26_A6.CDS.2073 and Anotacion_Arquea_Bin26_A6.CDS.2076_mRNA and Anotacion_Arquea_Bin26_A6.CDS.2076 and Anotacion_Arquea_Bin26_A6.CDS.2073_mRNA
Subsystem: bis(tungstenpterin) cofactor biosynthesis

1. F(1)-ATPase, EC 7.1.2.2, 3.6.3.14
   ADP [cytosol] + Phosphate [cytosol] + 4 H+ [extracellular space] <-> H2O [cytosol] + ATP [cytosol] + 3 H+ [cytosol]
   Genes: (Anotacion_Arquea_Bin26_A6.CDS.383_mRNA and Anotacion_Arquea_Bin26_A6.CDS.383) or (Anotacion_Arquea_Bin26_A6.CDS.381_mRNA and Anotacion_Arquea_Bin26_A6.CDS.381) or (Anotacion_Arquea_Bin26_A6.CDS.379 and Anotacion_Arquea_Bin26_A6.CDS.379_mRNA) or (Anotacion_Arquea_Bin26_A6.CDS.380 and Anotacion_Arquea_Bin26_A6.CDS.380_mRNA) or (Anotacion_Arquea_Bin26_A6.CDS.382 and Anotacion_Arquea_Bin26_A6.CDS.382_mRNA) or (Anotacion_Arquea_Bin26_A6.CDS.385_mRNA and Anotacion_Arquea_Bin26_A6.CDS.385) or (Anotacion_Arquea_Bin26_A6.CDS.384 and Anotacion_Arquea_Bin26_A6.CDS.384_mRNA) or (Anotacion_Arquea_Bin26_A6.CDS.386 and Anotacion_Arquea_Bin26_A6.CDS.386_mRNA) or (Anotacion_Arquea_Bin26_A6.CDS.387_mRNA and Anotacion_Arquea_Bin26_A6.CDS.387)
Subsystem: ATP biosynthesis

1. GTP cyclohydrolase IV, EC 3.5.4.39
   H2O + GTP -> PPi + Formate + 2 H+ + (4R)-4-[(S)-(2-amino-4-oxo-3,4,7,8-tetrahydropteridin-6-yl)(hydroxy)methyl]-1,3,2-dioxaphospholan-2-olate 2-oxide  (cytosol)
   Genes: Anotacion_Arquea_Bin26_A6.CDS.1115_mRNA and Anotacion_Arquea_Bin26_A6.CDS.1115
Subsystem: 6-hydroxymethyl-dihydropterin diphosphate biosynthesis II (Methanocaldococcus)

1. [c0], EC 2.5.1.129
   FMNH2 + DMAP <-> Phosphate + 3,3,4,5-tetramethyl-7-[(2S,3S,4R)-2,3,4-trihydroxy-5-(phosphonatooxy)pentyl]-2,3-dihydro-1H,7H-naphtho[1,8-fg]pteridine-9,11(8H,10H)-dione  (cytosol)
   Genes: Anotacion_Arquea_Bin26_A6.CDS.1581_mRNA and Anotacion_Arquea_Bin26_A6.CDS.1581
Subsystem: prenylated FMNH2 biosynthesis

1. NADPH-thioredoxin reductase, EC 1.8.1.9
   NADP + Red-Thioredoxin <-> NADPH + H+ + Ox-Thioredoxin  (cytosol)
   Genes: Anotacion_Arquea_Bin26_A6.CDS.1856_mRNA and Anotacion_Arquea_Bin26_A6.CDS.1856
Subsystem: thioredoxin pathway

1. 7,8-dihydroneopterin 3'-triphosphate acetaldehyde-lyase (6-carboxy-5,6,7,8-tetrahydropterin and triphosphate-forming), EC 4.1.2.50
   H2O + 7,8-Dihydroneopterin 3'-triphosphate <-> H+ + Acetaldehyde + Triphosphate + 2-amino-4-oxo-3,4,5,6,7,8-hexahydropteridine-6-carboxylate  (cytosol)
   Genes: Anotacion_Arquea_Bin26_A6.CDS.1453_mRNA and Anotacion_Arquea_Bin26_A6.CDS.1453
Subsystem: Folate biosynthesis

1. [c0], EC 1.5.99.15
   H4MPT + an oxidized electron carrier <-> 7,8-Dihydromethanopterin + A(H2)  (cytosol)
   Genes: Anotacion_Arquea_Bin26_A6.CDS.1033 and Anotacion_Arquea_Bin26_A6.CDS.612
2. [c0], EC 4.3.2.-
   4-(beta-D-ribofuranosyl)-N-succinylaminobenzene 5'-phosphate <-> Fumarate + (1S)-1-(4-aminophenyl)-1,4-anhydro-5-O-phosphonato-D-ribitol  (cytosol)
   Genes: Anotacion_Arquea_Bin26_A6.CDS.1084
Subsystem: tetrahydromethanopterin biosynthesis

1. [c0]
   C15812 + Adenylated-ThiS-Proteins + 2 Reducedferredoxin -> AMP + Sulfur-Carrier-Proteins-ThiI + C-terminal Gly-NH-CH(2)-C(O)SH residue + 2 Oxidizedferredoxin  (cytosol)
   Genes: Anotacion_Arquea_Bin26_A6.CDS.1480_mRNA and Anotacion_Arquea_Bin26_A6.CDS.1480
Subsystem: thiazole biosynthesis I (facultative anaerobic bacteria)

1. cysteine:[ThiI sulfur-carrier protein]-L-cysteine sulfurtransferase desulfurase
   L-Cysteine + Sulfur-Carrier-Proteins-ThiI -> L-Alanine + C15812  (cytosol)
   Genes: Anotacion_Arquea_Bin26_A6.CDS.1471 and Anotacion_Arquea_Bin26_A6.CDS.1471_mRNA and Anotacion_Arquea_Bin26_A6.CDS.1469_mRNA and Anotacion_Arquea_Bin26_A6.CDS.1469 and Anotacion_Arquea_Bin26_A6.CDS.602
Subsystem: thiazole component of thiamine diphosphate biosynthesis I

1. [c0], EC 2.7.8.39
   Inositol 3-phosphate + 5'-O-[({[(2S)-2,3-bis{[(3R,7R,11R)-3,7,11,15-tetramethylhexadecyl]oxy}propoxy]phosphinato}oxy)phosphinato]cytidine -> CMP + H+ + (2S)-2,3-bis{[(3R,7R,11R)-3,7,11,15-tetramethylhexadecyl]oxy}propyl (1S,2R,3S,4S,5R,6R)-2,3,4,6-tetrahydroxy-5-(phosphonatooxy)cyclohexyl phosphate  (cytosol)
   Genes: Anotacion_Arquea_Bin26_A6.CDS.220
2. [c0]
   H2O + (2S)-2,3-bis{[(3R,7R,11R)-3,7,11,15-tetramethylhexadecyl]oxy}propyl (1S,2R,3S,4S,5R,6R)-2,3,4,6-tetrahydroxy-5-(phosphonatooxy)cyclohexyl phosphate -> Phosphate + 2,3-O-diphytanyl-sn-glycero-1-phospho-myo-inositol  (cytosol)
   Genes: Anotacion_Arquea_Bin26_A6.CDS.220
Subsystem: archaetidylinositol biosynthesis

1. pyruvate reversible transport via proton symport
   Pyruvate [extracellular space] + H+ [extracellular space] <-> Pyruvate [cytosol] + H+ [cytosol]
Subsystem: Transport, Mitochondrial

1. rxn02989
   2-Amino-3-carboxymuconate semialdehyde -> H2O + Quinolinate  (cytosol)
2. 2-oxoadipate dehydrogenase complex, EC 1.2.4.2, 1.8.1.4, 2.3.1.61
   NADH + CO2 + Glutaryl-CoA -> NAD + CoA + H+ + 2-Oxoadipate  (cytosol)
Subsystem: Tryptophan metabolism

1. L-2-amino-3-oxobutanoate decarboxylation (spontaneous)
   H+ + L-2-Amino-acetoacetate -> CO2 + Aminoacetone  (cytosol)
Subsystem: aminopropanol phosphate biosynthesis II

1. RXN-8243
   H2O2 + 2-Oxo-6-aminocaproate -> H2O + CO2 + 5-Aminopentanoate  (cytosol)
Subsystem: L-lysine degradation VII

1. citrate hydroxymutase, EC 4.2.1.3
   Citrate -> Isocitrate  (cytosol)
Subsystem: Citric Acid Cycle

1. sulfomethyl thiazolidine synthase
   L-Cysteine + Sulfoacetaldehyde -> 2-(sulfomethyl)thiazolidine-4-carboxylic acid + H2O  (cytosol)
2. coenzyme M synthase
   sulfoethylcysteine + H2O -> NH3 + Pyruvate + CoM  (cytosol)
Subsystem: coenzyme M biosynthesis I

1. Acetyl-CoA:acetyl-CoA C-acetyltransferase, EC 2.3.1.9
   2 Acetyl-CoA -> CoA + Acetoacetyl-CoA  (cytosol)
2. Glutarate:CoA ligase (ADP-forming), EC 6.2.1.6
   ATP + CoA + H+ + Glutarate -> Glutaryl-CoA + ADP + Phosphate  (cytosol)
Subsystem: Fatty Acid Degradation

1. guanylate kinase (GMP:dATP)
   H+ + dATP + GMP -> GDP + dADP  (cytosol)
Subsystem: Purine and Pyrimidine Biosynthesis

1. D-glucose transport in via proton symport
   D-Glucose [extracellular space] + H+ [extracellular space] -> D-Glucose [cytosol] + H+ [cytosol]
Subsystem: 1,3-propanediol biosynthesis (engineered)

1. sulfoethylcysteine synthase
   NADH + H+ + 2-(sulfomethyl)thiazolidine-4-carboxylic acid -> NAD + sulfoethylcysteine  (cytosol)
Subsystem: Coenzyme M Biosynthesis

1. Adenosine 3',5'-bisphosphate 3'-phosphohydrolase, EC 3.1.3.7
   H2O + Adenosine 3-5-bisphosphate -> Phosphate + AMP  (cytosol)
Subsystem: Cysteine Metabolism

1. 5,6,7,8-Tetrahydrofolate:NAD+ oxidoreductase, EC 1.5.1.3
   Folate + 2 NADH + 2 H+ -> 2 NAD + Tetrahydrofolate  (cytosol)
Subsystem: One carbon pool by folate

1. D-fructose-6-phosphate D-erythrose-4-phosphate-lyase (adding phosphate; acetyl-phosphate-forming), EC 4.1.2.22
   Phosphate + D-fructose-6-phosphate -> D-Erythrose4-phosphate + H2O + Acetylphosphate  (cytosol)
Subsystem: Carbon fixation in photosynthetic organisms

1. adenylate kinase (Inorganic triphosphate)
   AMP + Triphosphate -> ADP + PPi  (cytosol)
Subsystem: Nucleotide Metabolism